One subsystem of Carnobacterium_maltaromaticum_S39_bc39__testmultiplegenomes.RAST.fbamodel (TheMEMOLab/SalmonMicrobialGenomeAtlas_SMGA), a genome-scale metabolic model of Carnobacterium maltaromaticum: 18 reactions and 7 genes.
The model file names no subsystems; reactions are grouped by the subsystem or pathway that their identifiers have in BiGG, VMH, KEGG or MetaCyc, so a group may be only a fragment of its pathway.

1. ATP:cob(I)yrinic acid-a,c-diamide Cobeta-adenosyltransferase, EC 2.5.1.17
   ATP + H+ + Cob(I)yrinate diamide -> Triphosphate + Adenosyl cobyrinate diamide  (cytosol_0)
   Genes: Carnobacterium_maltaromaticum_S39_bc39__testmultiplegenomes.RAST.CDS.773 or Carnobacterium_maltaromaticum_S39_bc39__testmultiplegenomes.RAST.CDS.759

2. (S)-4-Amino-5-oxopentanoate 4,5-aminomutase, EC 5.4.3.8
   5-Aminolevulinate <-> L-Glutamate1-semialdehyde  (cytosol_0)
   Genes: Carnobacterium_maltaromaticum_S39_bc39__testmultiplegenomes.RAST.CDS.2804 or Carnobacterium_maltaromaticum_S39_bc39__testmultiplegenomes.RAST.CDS.3416 or Carnobacterium_maltaromaticum_S39_bc39__testmultiplegenomes.RAST.CDS.2805

3. ATP:cobinamide Cobeta-adenosyltransferase, EC 2.5.1.17
   ATP + H+ + Cobinamide -> Triphosphate + Adenosyl cobinamide  (cytosol_0)
   Genes: (Carnobacterium_maltaromaticum_S39_bc39__testmultiplegenomes.RAST.CDS.773 or Carnobacterium_maltaromaticum_S39_bc39__testmultiplegenomes.RAST.CDS.759) or (Carnobacterium_maltaromaticum_S39_bc39__testmultiplegenomes.RAST.CDS.759 or Carnobacterium_maltaromaticum_S39_bc39__testmultiplegenomes.RAST.CDS.773)

4. Adenosyl cobinamide kinase, EC 2.7.1.156
   Adenosyl cobinamide + ATP -> Adenosyl cobinamide phosphate + H+ + ADP  (cytosol_0)
   Genes: unknown gene

5. Adenosyl cobinamide phosphate guanyltransferase, EC 2.7.7.62
   Adenosyl cobinamide phosphate + GTP -> H+ + Adenosylcobinamide-GDP + PPi  (cytosol_0)
   Genes: unknown gene

6. Adenosylcobalamin 5'-phosphate synthase, EC 2.7.8.26
   Adenosylcobinamide-GDP + alpha-Ribazole -> H+ + Calomide + GMP  (cytosol_0)
   Genes: unknown gene

7. Protoporphyrinogen-IX:oxygen oxidoreductase, EC 1.3.3.4
   3 O2 + 2 ProtoporphyrinogenIX -> 6 H2O + 2 Protoporphyrin  (cytosol_0)
   Genes: Carnobacterium_maltaromaticum_S39_bc39__testmultiplegenomes.RAST.CDS.3217

8. protoheme ferro lyase protoporphyrin forming, EC 4.99.1.1
   Protoporphyrin + Fe2+ <-> Heme + 2 H+  (cytosol_0)
   Genes: Carnobacterium_maltaromaticum_S39_bc39__testmultiplegenomes.RAST.CDS.1146

9. protoporphyrinogen oxidase, EC 1.3.3.4
   3 O2 + ProtoporphyrinogenIX <-> 3 H2O2 + Protoporphyrin  (cytosol_0)
   Genes: Carnobacterium_maltaromaticum_S39_bc39__testmultiplegenomes.RAST.CDS.3217

10. ATP:cob(I)alamin Co-beta-adenosyltransferase, EC 2.5.1.17
   ATP + Cbl -> Calomide + Triphosphate  (cytosol_0)
   Genes: Carnobacterium_maltaromaticum_S39_bc39__testmultiplegenomes.RAST.CDS.759 or Carnobacterium_maltaromaticum_S39_bc39__testmultiplegenomes.RAST.CDS.773

11. 5 aminolevulinate hydro lyase adding 5 aminolevulinate and cyclizing porphobilinogen forming, EC 4.2.1.24
   2 5-Aminolevulinate -> 2 H2O + H+ + Porphobilinogen  (cytosol_0)
   Genes: unknown gene

12. porphobilinogen 4 2 carboxyethyl 3 carboxymethylpyrrol 2 ylmethyltransferase hydrolysing, EC 2.5.1.61, 4.3.1.8
   4 Porphobilinogen + H2O -> Hydroxymethylbilane + 4 NH3  (cytosol_0)
   Genes: unknown gene

13. Hydroxymethylbilane hydro-lyase(cyclizing), EC 4.2.1.75
   Hydroxymethylbilane -> H2O + UroporphyrinogenIII  (cytosol_0)
   Genes: unknown gene

14. S-Adenosyl-L-methionine:uroporphyrin-III C-methyltransferase, EC 2.1.1.107
   2 S-Adenosyl-L-methionine + UroporphyrinogenIII -> Precorrin 2 + H+ + 2 S-Adenosyl-homocysteine  (cytosol_0)
   Genes: unknown gene

15. S-Adenosyl-L-methionine:uroporphyrin-III C-methyltransferase, EC 1.3.1.76
   NAD + Precorrin 2 -> NADH + Sirohydrochlorin + 2 H+  (cytosol_0)
   Genes: unknown gene

16. S-Adenosyl-L-methionine:uroporphyrin-III C-methyltransferase, EC 4.99.1.4
   Fe2+ + Sirohydrochlorin -> 2 H+ + Siroheme  (cytosol_0)
   Genes: unknown gene

17. Nicotinate nucleotide dimethylbenzimidazole phospho D ribosyltransferase, EC 2.4.2.21
   Nicotinate ribonucleotide + Dimethylbenzimidazole -> alpha-Ribazole 5'-phosphate + Niacin + H+  (cytosol_0)
   Genes: unknown gene

18. alpha-ribazole 5-phosphate phosphatase, EC 3.1.3.73
   H2O + alpha-Ribazole 5'-phosphate -> alpha-Ribazole + Phosphate  (cytosol_0)
   Genes: unknown gene

Genes: Carnobacterium_maltaromaticum_S39_bc39__testmultiplegenomes.RAST.CDS.1146, Carnobacterium_maltaromaticum_S39_bc39__testmultiplegenomes.RAST.CDS.773, Carnobacterium_maltaromaticum_S39_bc39__testmultiplegenomes.RAST.CDS.759, Carnobacterium_maltaromaticum_S39_bc39__testmultiplegenomes.RAST.CDS.2804, Carnobacterium_maltaromaticum_S39_bc39__testmultiplegenomes.RAST.CDS.3416, Carnobacterium_maltaromaticum_S39_bc39__testmultiplegenomes.RAST.CDS.2805, Carnobacterium_maltaromaticum_S39_bc39__testmultiplegenomes.RAST.CDS.3217

Subsystem: Porphyrin and chlorophyll metabolism